Metabolic pathways - Torulaspora delbrueckii (part 6 of 8)
KEGG pathway tdl01100
Organism: Torulaspora delbrueckii (Eukaryotes > Fungi > Ascomycetes > Saccharomycetes)
The steps and any description are KEGG's general ones. This genome's genes are matched to them by orthology.

Further reactions:
  Pyruvate <=> Acetyl-CoA. Pyruvate + CoA + NAD+ <=> Acetyl-CoA + CO2 + NADH + H+ (R00209, EC 1.2.1.104). Catalysed by pyruvate dehydrogenase E1 component subunit alpha: TDEL0F03730 (TDEL_0F03730); pyruvate dehydrogenase E1 component subunit beta: TDEL0G03510 (TDEL_0G03510); dihydrolipoyl dehydrogenase: TDEL0C00820; pyruvate dehydrogenase E2 component (dihydrolipoyllysine-residue acetyltransferase): TDEL0C04420 (TDEL_0C04420).
  Pyruvate <=> (S)-Lactate. (S)-Lactate + NAD+ <=> Pyruvate + NADH + H+ (R00703, EC 1.1.1.27). Catalysed by L-lactate dehydrogenase: TDEL0C07030 (TDEL_0C07030), TDEL0F00140 (TDEL_0F00140), TDEL0H04490 (TDEL_0H04490).
  Pyruvate <=> L-Cysteine. L-Cysteine + H2O <=> Hydrogen sulfide + Pyruvate + Ammonia (R00782, EC 4.4.1.1, 4.4.1.13). Catalysed by cystathionine gamma-lyase: TDEL0H03530; cysteine-S-conjugate beta-lyase: TDEL0B04660, TDEL0D06630.
  L-Cystine <=> Thiocysteine. L-Cystine + H2O <=> Pyruvate + Ammonia + Thiocysteine (R02408, EC 4.4.1.1, 4.4.1.13). Catalysed by cystathionine gamma-lyase: TDEL0H03530; cysteine-S-conjugate beta-lyase: TDEL0B04660, TDEL0D06630.
  L-Cysteate <=> 3-Sulfopyruvate. L-Cysteate + 2-Oxoglutarate <=> 3-Sulfopyruvate + L-Glutamate (R02433, EC 2.6.1.1). Catalysed by aspartate aminotransferase, cytoplasmic: TDEL0A01940; aspartate aminotransferase, mitochondrial: TDEL0A02510.
  Pyruvate <=> Mercaptopyruvate. Mercaptopyruvate + Thioredoxin <=> Hydrogen sulfide + Pyruvate + Thioredoxin disulfide (R03105, EC 2.8.1.2). Catalysed by thiosulfate/3-mercaptopyruvate sulfurtransferase: TDEL0A06360 (TDEL_0A06360).
  3-Sulfinylpyruvate <=> 3-Sulfino-L-alanine. 3-Sulfino-L-alanine + 2-Oxoglutarate <=> 3-Sulfinylpyruvate + L-Glutamate (R02619, EC 2.6.1.1). Catalysed by aspartate aminotransferase, cytoplasmic: TDEL0A01940; aspartate aminotransferase, mitochondrial: TDEL0A02510.
  L-Cysteine + [Enzyme]-cysteine <=> [Enzyme]-S-sulfanylcysteine. [Enzyme]-cysteine + L-Cysteine <=> [Enzyme]-S-sulfanylcysteine + L-Alanine (R07460, EC 2.8.1.7). Catalysed by cysteine desulfurase: TDEL0B06010 (TDEL_0B06010).
  3-Sulfino-L-alanine <=> Hypotaurine. 3-Sulfino-L-alanine <=> Hypotaurine + CO2 (R02466, EC 4.1.1.15). Catalysed by glutamate decarboxylase: TDEL0B00960.
  Taurine <=> L-Cysteate. L-Cysteate <=> Taurine + CO2 (R01682, EC 4.1.1.15). Catalysed by glutamate decarboxylase: TDEL0B00960.
  Pyruvate <=> (R)-Lactate. Pyruvate + (R)-2-Hydroxyglutarate <=> (R)-Lactate + 2-Oxoglutarate (R11593, EC 1.1.99.40). Catalysed by (R)-2-hydroxyglutarate---pyruvate transhydrogenase: TDEL0A08020 (TDEL_0A08020), TDEL0E05730 (TDEL_0E05730), TDEL0H01580 (TDEL_0H01580).
  Mercaptopyruvate <=> L-Cysteine. L-Cysteine + 2-Oxoglutarate <=> Mercaptopyruvate + Glutamate (R00896, EC 2.6.1.1). Catalysed by aspartate aminotransferase, cytoplasmic: TDEL0A01940; aspartate aminotransferase, mitochondrial: TDEL0A02510.
  Phosphoenolpyruvate <=> Pyruvate. Nucleoside triphosphate + Pyruvate <=> NDP + Phosphoenolpyruvate (R02320, EC 2.7.1.40). Catalysed by pyruvate kinase: TDEL0H04060.
  Glyoxylate <=> Glycolate. Glycolate + NAD+ <=> Glyoxylate + NADH + H+ (R00717, EC 1.1.1.26). Catalysed by glyoxylate reductase: TDEL0C06270.
  2-Oxoglutarate <=> Succinyl-CoA. 2-Oxoglutarate + CoA + NAD+ <=> Succinyl-CoA + CO2 + NADH + H+ (R08549, EC 1.2.1.105). Catalysed by 2-oxoglutarate dehydrogenase E1 component: TDEL0C04540; dihydrolipoyl dehydrogenase: TDEL0C00820; 2-oxoglutarate dehydrogenase E2 component (dihydrolipoamide succinyltransferase): TDEL0F04540.
  trans,trans-Farnesyl diphosphate <=> Squalene. 2 trans,trans-Farnesyl diphosphate + NADPH + H+ <=> Squalene + 2 Diphosphate + NADP+ (R06223, EC 2.5.1.21). Catalysed by farnesyl-diphosphate farnesyltransferase: TDEL0B00260.
  Lanosterol <=> 4,4-Dimethyl-5alpha-cholesta-8,14,24-trien-3beta-ol. Lanosterol + 6 Reduced ferredoxin + 6 H+ + 3 Oxygen <=> 4,4-Dimethyl-5alpha-cholesta-8,14,24-trien-3beta-ol + Formate + 6 Oxidized ferredoxin + 4 H2O (R12323, EC 1.14.15.36). Catalysed by sterol 14alpha-demethylase: TDEL0A04550.
  (S)-3-Hydroxyisobutyryl-CoA <=> (S)-3-Hydroxyisobutyrate. (S)-3-Hydroxyisobutyryl-CoA + H2O <=> CoA + (S)-3-Hydroxyisobutyrate (R05064, EC 3.1.2.4). Catalysed by 3-hydroxyisobutyryl-CoA hydrolase: TDEL0D03540.
  (S)-Methylmalonate semialdehyde <=> Methylmalonate. (S)-Methylmalonate semialdehyde + NAD+ + H2O <=> Methylmalonate + NADH + H+ (R03869, EC 1.2.1.3). Catalysed by aldehyde dehydrogenase (NAD+): TDEL0A02140, TDEL0B03240, TDEL0G02690, TDEL0H01830, TDEL0H04450.
  (S)-Methylmalonate semialdehyde <=> L-3-Aminoisobutanoate. L-3-Aminoisobutanoate + 2-Oxoglutarate <=> (S)-Methylmalonate semialdehyde + L-Glutamate (R04188, EC 2.6.1.22). Catalysed by 4-aminobutyrate aminotransferase / (S)-3-amino-2-methylpropionate transaminase: TDEL0D02960.
  (9Z,12Z,15Z)-Octadecatrienoic acid <=> Phosphatidylcholine. Phosphatidylcholine + H2O <=> 1-Acyl-sn-glycero-3-phosphocholine + (9Z,12Z,15Z)-Octadecatrienoic acid (R07859, EC 3.1.1.4). Catalysed by TAG lipase / steryl ester hydrolase / phospholipase A2 / LPA acyltransferase: TDEL0B02320.
  Phosphatidylcholine <=> Phosphatidate. Phosphatidylcholine + H2O <=> Phosphatidate + Choline (R01310, EC 3.1.4.4). Catalysed by phospholipase D1/2: TDEL0D01270 (TDEL_0D01270).
  Phenylpyruvate <=> Phenylacetaldehyde. Phenylpyruvate <=> Phenylacetaldehyde + CO2 (R01377, EC 4.1.1.-). Catalysed by phenylpyruvate decarboxylase: TDEL0D02450 (TDEL_0D02450).
  2-Phenylacetamide <=> Phenylacetic acid. 2-Phenylacetamide + H2O <=> Phenylacetic acid + Ammonia (R02540, EC 3.5.1.4). Catalysed by amidase: TDEL0A08060 (TDEL_0A08060), TDEL0B01680 (TDEL_0B01680), TDEL0D03240 (TDEL_0D03240), TDEL0G00170 (TDEL_0G00170).
  3-Fumarylpyruvate <=> Fumarate + Pyruvate. 3-Fumarylpyruvate + H2O <=> Fumarate + Pyruvate (R01085, EC 3.7.1.5). Catalysed by acylpyruvate hydrolase: TDEL0F00730 (TDEL_0F00730).
  L-Phenylalanine <=> Phenylpyruvate. L-Phenylalanine + Pyruvate <=> Phenylpyruvate + L-Alanine (R00692, EC 2.6.1.58). Catalysed by aromatic amino acid aminotransferase II: TDEL0F00900.
  L-Tyrosine <=> 3-(4-Hydroxyphenyl)pyruvate. L-Tyrosine + Pyruvate <=> 3-(4-Hydroxyphenyl)pyruvate + L-Alanine (R09254, EC 2.6.1.58). Catalysed by aromatic amino acid aminotransferase II: TDEL0F00900.
  D-Ribulose 5-phosphate <=> D-Ribulose. ATP + D-Ribulose <=> ADP + D-Ribulose 5-phosphate (R01526, EC 2.7.1.47). Catalysed by D-ribulokinase: TDEL0F03840 (TDEL_0F03840).
  GMP <=> GDP. GDP + H2O <=> GMP + Orthophosphate (R00328, EC 3.6.1.5). Catalysed by Golgi apyrase: TDEL0H03120.
  GDP <=> GTP. GTP + H2O <=> GDP + Orthophosphate (R00335, EC 3.6.1.5). Catalysed by Golgi apyrase: TDEL0H03120.
  Guanosine 3'-diphosphate 5'-triphosphate <=> Guanosine 3',5'-bis(diphosphate). Guanosine 3'-diphosphate 5'-triphosphate + H2O <=> Guanosine 3',5'-bis(diphosphate) + Orthophosphate (R03409, EC 3.6.1.11). Catalysed by exopolyphosphatase: TDEL0D00400 (TDEL_0D00400).
  GDP <=> GTP. GTP + Pyruvate <=> GDP + Phosphoenolpyruvate (R00430, EC 2.7.1.40). Catalysed by pyruvate kinase: TDEL0H04060.
  GTP <=> 3',5'-Cyclic GMP. GTP <=> 3',5'-Cyclic GMP + Diphosphate (R00434, EC 4.6.1.1). Catalysed by adenylate cyclase: TDEL0E04230 (TDEL_0E04230).
  3',5'-Cyclic GMP <=> GMP. 3',5'-Cyclic GMP + H2O <=> GMP (R01234, EC 3.1.4.17). Catalysed by 3',5'-cyclic-nucleotide phosphodiesterase: TDEL0D06410 (TDEL_0D06410), TDEL0H04250 (TDEL_0H04250).
  Guanine <=> GMP. GMP + Diphosphate <=> Guanine + 5-Phospho-alpha-D-ribose 1-diphosphate (R01229, EC 2.4.2.8). Catalysed by hypoxanthine phosphoribosyltransferase: TDEL0A03550 (TDEL_0A03550).
  Xanthine <=> Xanthosine 5'-phosphate. Xanthosine 5'-phosphate + Diphosphate <=> Xanthine + 5-Phospho-alpha-D-ribose 1-diphosphate (R02142, EC 2.4.2.8). Catalysed by hypoxanthine phosphoribosyltransferase: TDEL0A03550.
  Xanthosine <=> Xanthine. Xanthosine + Orthophosphate <=> Xanthine + alpha-D-Ribose 1-phosphate (R02297, EC 2.4.2.1). Catalysed by purine-nucleoside phosphorylase: TDEL0C02090.
  dGTP <=> dGMP. dGTP + H2O <=> dGMP + Diphosphate (R01855, EC 3.6.1.-). Catalysed by XTP/dITP diphosphohydrolase: TDEL0F00410 (TDEL_0F00410).
  Deoxyguanosine <=> dGMP. dGMP + H2O <=> Deoxyguanosine + Orthophosphate (R01968, EC 3.1.3.89). Catalysed by 5'-deoxynucleotidase: TDEL0B03970 (TDEL_0B03970).
  Deoxyguanosine <=> Guanine. Deoxyguanosine + Orthophosphate <=> Guanine + 2-Deoxy-D-ribose 1-phosphate (R01969, EC 2.4.2.1). Catalysed by purine-nucleoside phosphorylase: TDEL0C02090.
  Dihydrofolate <=> Folate. Dihydrofolate + NAD+ <=> Folate + NADH + H+ (R02235, EC 1.5.1.3). Catalysed by dihydrofolate reductase: TDEL0A06030.
  Folate <=> Tetrahydrofolate. Tetrahydrofolate + 2 NAD+ <=> Folate + 2 NADH + 2 H+ (R00937, EC 1.5.1.3). Catalysed by dihydrofolate reductase: TDEL0A06030.
  5,10-Methylenetetrahydrofolate <=> 5-Methyltetrahydrofolate. 5-Methyltetrahydrofolate + NADP+ <=> 5,10-Methylenetetrahydrofolate + NADPH + H+ (R01224, EC 1.5.1.53). Catalysed by methylenetetrahydrofolate reductase (NADPH): TDEL0B01620 (TDEL_0B01620), TDEL0G03480 (TDEL_0G03480).
  Folinic acid <=> 5,10-Methenyltetrahydrofolate. ATP + Folinic acid + H+ <=> ADP + Orthophosphate + 5,10-Methenyltetrahydrofolate (R02301, EC 6.3.3.2). Catalysed by 5-formyltetrahydrofolate cyclo-ligase: TDEL0D00290 (TDEL_0D00290).
  Tetrahydrofolate <=> 10-Formyltetrahydrofolate. L-Methionyl-tRNA + 10-Formyltetrahydrofolate <=> Tetrahydrofolate + N-Formylmethionyl-tRNA (R03940, EC 2.1.2.9). Catalysed by methionyl-tRNA formyltransferase: TDEL0F02520 (TDEL_0F02520).
  Tetrahydrofolate <=> 5,10-Methenyltetrahydrofolate. 5'-Phosphoribosylglycinamide + 5,10-Methenyltetrahydrofolate + H2O <=> 5'-Phosphoribosyl-N-formylglycinamide + Tetrahydrofolate (R04326, EC 2.1.2.2). Catalysed by phosphoribosylglycinamide formyltransferase: TDEL0A03720.
  Folate <=> Tetrahydrofolate. Tetrahydrofolate + 2 NADP+ <=> Folate + 2 NADPH + 2 H+ (R00940, EC 1.5.1.3). Catalysed by dihydrofolate reductase: TDEL0A06030.
  Dihydrofolate <=> Folate. Dihydrofolate + NADP+ <=> Folate + NADPH + H+ (R02236, EC 1.5.1.3). Catalysed by dihydrofolate reductase: TDEL0A06030.
  Thiosulfate <=> Sulfite. Thiosulfate + Cyanide ion <=> Sulfite + Thiocyanate (R01931, EC 2.8.1.1). Catalysed by thiosulfate/3-mercaptopyruvate sulfurtransferase: TDEL0A06360.
  Sulfate <=> Adenylyl sulfate. ADP + Sulfate <=> Orthophosphate + Adenylyl sulfate (R00530, EC 2.7.7.5). Catalysed by sulfate adenylyltransferase (ADP) / ATP adenylyltransferase: TDEL0C06860 (TDEL_0C06860).
  Adenylyl sulfate <=> P1,P4-Bis(5'-adenosyl)tetraphosphate. Adenylyl sulfate + ATP <=> Sulfate + P1,P4-Bis(5'-adenosyl)tetraphosphate (R01618, EC 2.7.7.53). Catalysed by sulfate adenylyltransferase (ADP) / ATP adenylyltransferase: TDEL0C06860.
  ADP <=> AMP. ADP + H2O <=> AMP + Orthophosphate (R00122, EC 3.6.1.5). Catalysed by Golgi apyrase: TDEL0H03120.
  AMP <=> Adenosine. ATP + Adenosine <=> ADP + AMP (R00185, EC 2.7.1.20). Catalysed by adenosine kinase: TDEL0H00720 (TDEL_0H00720).
  Adenosine <=> Adenine. Adenosine + Orthophosphate <=> Adenine + alpha-D-Ribose 1-phosphate (R01561, EC 2.4.2.1). Catalysed by purine-nucleoside phosphorylase: TDEL0C02090.
  AMP <=> Adenine. AMP + Diphosphate <=> Adenine + 5-Phospho-alpha-D-ribose 1-diphosphate (R00190, EC 2.4.2.7). Catalysed by adenine phosphoribosyltransferase: TDEL0A04200 (TDEL_0A04200).
  P1,P4-Bis(5'-adenosyl)tetraphosphate <=> ADP. ADP + ATP <=> Orthophosphate + P1,P4-Bis(5'-adenosyl)tetraphosphate (R00126, EC 2.7.7.53). Catalysed by sulfate adenylyltransferase (ADP) / ATP adenylyltransferase: TDEL0C06860.
  ATP <=> 3',5'-Cyclic AMP. ATP <=> 3',5'-Cyclic AMP + Diphosphate (R00089, EC 4.6.1.1). Catalysed by adenylate cyclase: TDEL0E04230.
  3',5'-Cyclic AMP <=> AMP. 3',5'-Cyclic AMP + H2O <=> AMP (R00191, EC 3.1.4.17). Catalysed by 3',5'-cyclic-nucleotide phosphodiesterase: TDEL0D06410, TDEL0H04250.
  dATP <=> dADP. dATP + Pyruvate <=> dADP + Phosphoenolpyruvate (R01138, EC 2.7.1.40). Catalysed by pyruvate kinase: TDEL0H04060.
  dADP <=> dAMP. ATP + dAMP <=> ADP + dADP (R01547, EC 2.7.4.3). Catalysed by adenylate kinase: TDEL0B01950; adenylate kinase: TDEL0C02000.
  dAMP <=> Deoxyadenosine. dAMP + H2O <=> Deoxyadenosine + Orthophosphate (R02088, EC 3.1.3.89). Catalysed by 5'-deoxynucleotidase: TDEL0B03970.
  Deoxyadenosine <=> Adenine. Deoxyadenosine + Orthophosphate <=> Adenine + 2-Deoxy-D-ribose 1-phosphate (R02557, EC 2.4.2.1). Catalysed by purine-nucleoside phosphorylase: TDEL0C02090.
  L-Methionine <=> L-Methionine S-oxide. L-Methionine + Thioredoxin disulfide + H2O <=> L-Methionine S-oxide + Thioredoxin (R02025, EC 1.8.4.14). Catalysed by L-methionine (R)-S-oxide reductase: TDEL0B07070 (TDEL_0B07070).
  1-(5'-Phosphoribosyl)-5-amino-4-imidazolecarboxamide <=> 5-Amino-4-imidazolecarboxyamide. 1-(5'-Phosphoribosyl)-5-amino-4-imidazolecarboxamide + Diphosphate <=> 5-Amino-4-imidazolecarboxyamide + 5-Phospho-alpha-D-ribose 1-diphosphate (R04378, EC 2.4.2.7). Catalysed by adenine phosphoribosyltransferase: TDEL0A04200.
  Hypoxanthine <=> Deoxyinosine. Deoxyinosine + Orthophosphate <=> Hypoxanthine + 2-Deoxy-D-ribose 1-phosphate (R02748, EC 2.4.2.1). Catalysed by purine-nucleoside phosphorylase: TDEL0C02090.
  IMP <=> Hypoxanthine. IMP + Diphosphate <=> Hypoxanthine + 5-Phospho-alpha-D-ribose 1-diphosphate (R01132, EC 2.4.2.8). Catalysed by hypoxanthine phosphoribosyltransferase: TDEL0A03550.
  Dimethylallyl diphosphate <=> tRNA containing 6-isopentenyladenosine. Dimethylallyl diphosphate + tRNA adenine <=> Diphosphate + tRNA containing 6-isopentenyladenosine (R01122, EC 2.5.1.75). Catalysed by tRNA dimethylallyltransferase: TDEL0B03840 (TDEL_0B03840).
  D-Fructose <=> D-Fructose 6-phosphate. ATP + D-Fructose <=> ADP + D-Fructose 6-phosphate (R00760, EC 2.7.1.1). Catalysed by hexokinase: TDEL0C06700, TDEL0D06490.
  D-Fructose 1-phosphate <=> Glycerone phosphate. D-Fructose 1-phosphate <=> Glycerone phosphate + D-Glyceraldehyde (R02568, EC 4.1.2.13). Catalysed by fructose-bisphosphate aldolase, class II: TDEL0B06660.
  alpha-D-Glucose <=> beta-D-Glucose (R01602, EC 5.1.3.3). Catalysed by aldose 1-epimerase: TDEL0E00150, TDEL0E00190, TDEL0G04910.
  beta-D-Glucose <=> beta-D-Glucose 6-phosphate. ATP + beta-D-Glucose <=> ADP + beta-D-Glucose 6-phosphate (R01600, EC 2.7.1.1). Catalysed by hexokinase: TDEL0C06700, TDEL0D06490.
  alpha-D-Glucose <=> Dextrin. Dextrin + H2O <=> D-Glucose + Dextrin (R01791, EC 3.2.1.10, 3.2.1.3). Catalysed by glucoamylase: TDEL0C03860 (TDEL_0C03860); oligo-1,6-glucosidase: TDEL0A00110 (TDEL_0A00110), TDEL0B07670 (TDEL_0B07670), TDEL0D06530 (TDEL_0D06530).
  CTP <=> CMP. CTP + H2O <=> CMP + Diphosphate (R00515, EC 3.6.1.-). Catalysed by nucleoside triphosphate pyrophosphatase: TDEL0F01230 (TDEL_0F01230).
  Cytidine <=> Uridine. Cytidine + H2O <=> Uridine + Ammonia (R01878, EC 3.5.4.5). Catalysed by cytidine deaminase: TDEL0F05150 (TDEL_0F05150).
  Uridine <=> Uracil. Uridine + H2O <=> Uracil + D-Ribose (R01080, EC 3.2.2.3). Catalysed by uridine nucleosidase: TDEL0A03560 (TDEL_0A03560).
  Uracil <=> Cytosine. Cytosine + H2O <=> Uracil + Ammonia (R00974, EC 3.5.4.1). Catalysed by cytosine/creatinine deaminase: TDEL0C04930 (TDEL_0C04930).
  CMP <=> Cytidine. ATP + Cytidine <=> ADP + CMP (R00513, EC 2.7.1.48). Catalysed by uridine kinase: TDEL0A07210 (TDEL_0A07210), TDEL0D03770 (TDEL_0D03770).
  CMP <=> Cytidine. UTP + Cytidine <=> UDP + CMP (R00516). Catalysed by uridine kinase: TDEL0A07210, TDEL0D03770.
  CMP <=> Cytidine. GTP + Cytidine <=> GDP + CMP (R00517, EC 2.7.1.48). Catalysed by uridine kinase: TDEL0A07210, TDEL0D03770.
  CMP <=> Cytidine. dATP + Cytidine <=> dADP + CMP (R01548). Catalysed by uridine kinase: TDEL0A07210, TDEL0D03770.
  CMP <=> Cytidine. dGTP + Cytidine <=> dGDP + CMP (R02091). Catalysed by uridine kinase: TDEL0A07210, TDEL0D03770.
  CMP <=> Cytidine. dCTP + Cytidine <=> dCDP + CMP (R02371). Catalysed by uridine kinase: TDEL0A07210, TDEL0D03770.
  CMP <=> Cytidine. dUTP + Cytidine <=> dUDP + CMP (R02372). Catalysed by uridine kinase: TDEL0A07210, TDEL0D03770.
  CTP <=> CDP. CTP + H2O <=> CDP + Orthophosphate (R00569, EC 3.6.1.5). Catalysed by Golgi apyrase: TDEL0H03120.
  CDP <=> CMP. ATP + CMP <=> ADP + CDP (R00512, EC 2.7.4.14). Catalysed by UMP-CMP kinase: TDEL0B07620.
  CDP <=> CMP. CDP + H2O <=> CMP + Orthophosphate (R00514, EC 3.6.1.5). Catalysed by Golgi apyrase: TDEL0H03120.
  UTP <=> UDP. UTP + H2O <=> UDP + Orthophosphate (R00159, EC 3.6.1.5). Catalysed by Golgi apyrase: TDEL0H03120.
  dUDP <=> dUMP. ATP + dUMP <=> ADP + dUDP (R02098, EC 2.7.4.9). Catalysed by dTMP kinase: TDEL0F00560.
  dUMP <=> dCMP. dCMP + H2O <=> dUMP + Ammonia (R01663, EC 3.5.4.12). Catalysed by dCMP deaminase: TDEL0F00720 (TDEL_0F00720).
  D-Proline <=> 1-Pyrroline-2-carboxylate. D-Proline + Oxygen <=> 1-Pyrroline-2-carboxylate + Hydrogen peroxide (R02894, EC 1.4.3.3). Catalysed by D-amino-acid oxidase: TDEL0C00920, TDEL0D02660.
  L-Serine <=> Dehydroalanine. L-Serine <=> Dehydroalanine + H2O (R00590, EC 4.3.1.17). Catalysed by L-serine/L-threonine ammonia-lyase: TDEL0D06540.
  L-Serine <=> L-Cysteine. L-Serine + Hydrogen sulfide <=> L-Cysteine + H2O (R00891, EC 4.2.1.22). Catalysed by cystathionine beta-synthase: TDEL0F02810.
  L-Serine <=> 5,10-Methylenetetrahydromethanopterin. L-Serine + 5,6,7,8-Tetrahydromethanopterin <=> 5,10-Methylenetetrahydromethanopterin + Glycine + H2O (R09099, EC 2.1.2.1). Catalysed by glycine hydroxymethyltransferase: TDEL0C00630, TDEL0D02070.
  UDP-N-acetyl-alpha-D-glucosamine <=> Chitin. UDP-N-acetyl-alpha-D-glucosamine + Chitin <=> UDP + Chitin (R02335, EC 2.4.1.16). Catalysed by chitin synthase: TDEL0A01000 (TDEL_0A01000), TDEL0D04000 (TDEL_0D04000), TDEL0D04020 (TDEL_0D04020).
  Chitin <=> N-Acetyl-D-glucosamine. Chitin + H2O <=> N-Acetyl-D-glucosamine + Chitin (R01206, EC 3.2.1.14). Catalysed by chitinase: TDEL0D02600 (TDEL_0D02600), TDEL0G03910 (TDEL_0G03910).
  Chitin <=> Chitosan. Chitin + n H2O <=> Chitosan + n Acetate (R02333, EC 3.5.1.41). Catalysed by chitin deacetylase: TDEL0E05540 (TDEL_0E05540).
  Chitin <=> Chitobiose. Chitin + H2O <=> Chitobiose + Chitin (R02334, EC 3.2.1.14). Catalysed by chitinase: TDEL0D02600, TDEL0G03910.
  Uroporphyrinogen I <=> Coproporphyrinogen I. Uroporphyrinogen I <=> Coproporphyrinogen I + 4 CO2 (R04972, EC 4.1.1.37). Catalysed by uroporphyrinogen decarboxylase: TDEL0D03320.
  Heme <=> Cytochrome c. Cytochrome c <=> Apocytochrome c + Heme (R02480, EC 4.4.1.17). Catalysed by cytochrome c heme-lyase: TDEL0B07380 (TDEL_0B07380), TDEL0H04130 (TDEL_0H04130).
  Heme <=> Heme O. Heme + H2O + trans,trans-Farnesyl diphosphate <=> Heme O + Diphosphate (R07411, EC 2.5.1.141). Catalysed by heme o synthase: TDEL0A06550 (TDEL_0A06550).
  Heme O <=> Heme A. Heme O + H2O + 2 Acceptor <=> Heme A + 2 Reduced acceptor (R07412, EC 1.17.99.9). Catalysed by heme a synthase: TDEL0B04270 (TDEL_0B04270).
  Hydroxyproline <=> L-1-Pyrroline-3-hydroxy-5-carboxylate. Hydroxyproline + NAD+ <=> L-1-Pyrroline-3-hydroxy-5-carboxylate + NADH + H+ (R03291, EC 1.5.1.2). Catalysed by pyrroline-5-carboxylate reductase: TDEL0H00650.
  Hydroxyproline <=> L-1-Pyrroline-3-hydroxy-5-carboxylate. Hydroxyproline + NADP+ <=> L-1-Pyrroline-3-hydroxy-5-carboxylate + NADPH + H+ (R03293, EC 1.5.1.2). Catalysed by pyrroline-5-carboxylate reductase: TDEL0H00650.
  alpha-D-Ribose 1-phosphate <=> D-Ribose 5-phosphate (R01057, EC 5.4.2.2). Catalysed by phosphoglucomutase: TDEL0A02210, TDEL0B00570, TDEL0E00210.
  UMP <=> UTP. UTP + H2O <=> UMP + Diphosphate (R00662, EC 3.6.1.-). Catalysed by nucleoside triphosphate pyrophosphatase: TDEL0F01230.
  UMP <=> Uracil. UMP + Diphosphate <=> Uracil + 5-Phospho-alpha-D-ribose 1-diphosphate (R00966, EC 2.4.2.9). Catalysed by uracil phosphoribosyltransferase: TDEL0B04820 (TDEL_0B04820).
  UMP <=> Uridine. UTP + Uridine <=> UDP + UMP (R00967). Catalysed by uridine kinase: TDEL0A07210, TDEL0D03770.
  UMP <=> Uridine. GTP + Uridine <=> GDP + UMP (R00968, EC 2.7.1.48). Catalysed by uridine kinase: TDEL0A07210, TDEL0D03770.
  UMP <=> Uridine. ITP + Uridine <=> IDP + UMP (R00970). Catalysed by uridine kinase: TDEL0A07210, TDEL0D03770.
  UMP <=> Uridine. dGTP + Uridine <=> dGDP + UMP (R01880). Catalysed by uridine kinase: TDEL0A07210, TDEL0D03770.
  UMP <=> Uridine. dTTP + Uridine <=> dTDP + UMP (R02097). Catalysed by uridine kinase: TDEL0A07210, TDEL0D03770.
  UMP <=> Uridine. dCTP + Uridine <=> dCDP + UMP (R02327). Catalysed by uridine kinase: TDEL0A07210, TDEL0D03770.
  UMP <=> Uridine. dUTP + Uridine <=> dUDP + UMP (R02332). Catalysed by uridine kinase: TDEL0A07210, TDEL0D03770.
  Riboflavin <=> FMN. FMN + H2O <=> Riboflavin + Orthophosphate (R00548, EC 3.1.3.2). Catalysed by acid phosphatase: TDEL0F00200, TDEL0F05610; low molecular weight phosphotyrosine protein phosphatase: TDEL0C05130.
  Thiamin diphosphate <=> Thiamin triphosphate. Thiamin diphosphate + ADP <=> Thiamin triphosphate + AMP (R11319, EC 2.7.4.3). Catalysed by adenylate kinase: TDEL0B01950.
  1-Phosphatidyl-D-myo-inositol <=> Inositol 1-phosphate. 1-Phosphatidyl-D-myo-inositol + H2O <=> Inositol 1-phosphate + 1,2-Diacyl-sn-glycerol (R03332, EC 3.1.4.11). Catalysed by phosphatidylinositol phospholipase C, delta: TDEL0G04680.
  Inositol 1-phosphate <=> myo-Inositol. Inositol 1-phosphate + H2O <=> myo-Inositol + Orthophosphate (R01185, EC 3.1.3.25). Catalysed by myo-inositol-1(or 4)-monophosphatase: TDEL0E03410.
  myo-Inositol + CDP-diacylglycerol <=> 1-Phosphatidyl-D-myo-inositol. CDP-diacylglycerol + myo-Inositol <=> CMP + 1-Phosphatidyl-D-myo-inositol (R01802, EC 2.7.8.11). Catalysed by CDP-diacylglycerol--inositol 3-phosphatidyltransferase: TDEL0F03180 (TDEL_0F03180).
  1-Phosphatidyl-D-myo-inositol <=> 1-Phosphatidyl-1D-myo-inositol 3-phosphate. ATP + 1-Phosphatidyl-D-myo-inositol <=> ADP + 1-Phosphatidyl-1D-myo-inositol 3-phosphate (R03362, EC 2.7.1.137). Catalysed by phosphatidylinositol 3-kinase: TDEL0F05250 (TDEL_0F05250).
  1-Phosphatidyl-D-myo-inositol <=> 1-Phosphatidyl-1D-myo-inositol 3-phosphate. 1-Phosphatidyl-1D-myo-inositol 3-phosphate + H2O <=> 1-Phosphatidyl-D-myo-inositol + Orthophosphate (R03363, EC 3.1.3.67). Catalysed by phosphatidylinositol-3,4,5-trisphosphate 3-phosphatase and dual-specificity protein phosphatase PTEN: TDEL0B05030 (TDEL_0B05030).
  1-Phosphatidyl-D-myo-inositol <=> 1-Phosphatidyl-1D-myo-inositol 4-phosphate. 1-Phosphatidyl-1D-myo-inositol 4-phosphate + H2O <=> 1-Phosphatidyl-D-myo-inositol + Orthophosphate (R11680, EC 3.1.3.-). Catalysed by phosphatidylinositol 4-phosphatase: TDEL0F00280 (TDEL_0F00280).
  1-Phosphatidyl-1D-myo-inositol 4-phosphate <=> 1-Phosphatidyl-D-myo-inositol 4,5-bisphosphate. 1-Phosphatidyl-D-myo-inositol 4,5-bisphosphate + H2O <=> 1-Phosphatidyl-1D-myo-inositol 4-phosphate + Orthophosphate (R04404, EC 3.1.3.36). Catalysed by synaptojanin: TDEL0F01260 (TDEL_0F01260), TDEL0H03050 (TDEL_0H03050).
  (GlcN)1 (Ino-P)1 <=> 6-(alpha-D-glucosaminyl)-1D-myo-inositol. G00144 + H2O <=> 6-(alpha-D-glucosaminyl)-1D-myo-inositol + Phosphatidate (R06623, EC 3.1.4.50). Catalysed by glycosylphosphatidylinositol phospholipase D: TDEL0H01030 (TDEL_0H01030).
  (GlcN)1 (Ino(acyl)-P)1 (Man)3 (EtN)1 (P)1 <=> (GlcN)1 (Ino(acyl)-P)1 (Man)4 (EtN)1 (P)1. Dolichyl phosphate D-mannose + G00149 <=> Dolichyl phosphate + G00140 (R07129, EC 2.4.1.-). Catalysed by GPI mannosyltransferase 4: TDEL0A03510 (TDEL_0A03510).
  (GlcN)1 (Ino(acyl)-P)1 (Man)4 (EtN)1 (P)1 <=> (GlcN)1 (Ino(acyl)-P)1 (Man)4 (EtN)2 (P)2. Phosphatidylethanolamine + G00140 <=> 1,2-Diacyl-sn-glycerol + G00141 (R05923, EC 2.7.-.-). Catalysed by GPI ethanolamine phosphate transferase 2/3 subunit F: TDEL0E03070; GPI ethanolamine phosphate transferase 3 subunit O: TDEL0F01690.
  (GlcN)1 (Ino(acyl)-P)1 (Man)4 (EtN)2 (P)2 <=> (GlcN)1 (Ino(acyl)-P)1 (Man)4 (EtN)3 (P)3. Phosphatidylethanolamine + G00141 <=> 1,2-Diacyl-sn-glycerol + G00151 (R05924, EC 2.7.-.-). Catalysed by GPI ethanolamine phosphate transferase 2/3 subunit F: TDEL0E03070; ethanolamine phosphate transferase 2 subunit G: TDEL0D01860.
  Menaquinone <=> Menaquinol. Menaquinone + H+ + NADH <=> Menaquinol + NAD+ (R02964, EC 1.6.5.2). Catalysed by NAD(P)H dehydrogenase (quinone): TDEL0B05840 (TDEL_0B05840), TDEL0D03640 (TDEL_0D03640).
  2-Polyprenyl-6-methoxyphenol <=> 2-Polyprenyl-6-methoxy-1,4-benzoquinone. 2-Polyprenyl-6-methoxyphenol + Oxygen <=> 2-Polyprenyl-6-methoxy-1,4-benzoquinone + H2O (R08773, EC 1.14.13.-). Catalysed by 4-hydroxy-3-polyprenylbenzoate 5-hydroxylase / 2-methoxy-6-polyprenylphenol 4-hydroxylase: TDEL0C05980.
  2-Polyprenyl-6-methoxy-1,4-benzoquinone <=> 2-Polyprenyl-3-methyl-6-methoxy-1,4-benzoquinone. 2-Polyprenyl-6-methoxy-1,4-benzoquinone + S-Adenosyl-L-methionine <=> 2-Polyprenyl-3-methyl-6-methoxy-1,4-benzoquinone + S-Adenosyl-L-homocysteine (R08774). Catalysed by 2-methoxy-6-polyprenyl-1,4-benzoquinol methylase: TDEL0B00640.
  2-Polyprenyl-3-methyl-6-methoxy-1,4-benzoquinone <=> 2-Polyprenyl-3-methyl-5-hydroxy-6-methoxy-1,4-benzoquinone. 2-Polyprenyl-3-methyl-6-methoxy-1,4-benzoquinone + Reduced acceptor + Oxygen <=> 2-Polyprenyl-3-methyl-5-hydroxy-6-methoxy-1,4-benzoquinone + Acceptor + H2O (R08775, EC 1.14.13.-). Catalysed by 3-demethoxyubiquinol 3-hydroxylase: TDEL0D02560.
  L-Homocysteine <=> L-Methionine. S-Methyl-L-methionine + L-Homocysteine <=> 2 L-Methionine (R11063, EC 2.1.1.10). Catalysed by homocysteine S-methyltransferase: TDEL0E00240 (TDEL_0E00240), TDEL0E05690 (TDEL_0E05690).
  Sucrose <=> D-Glucose + D-Fructose. Sucrose + H2O <=> D-Fructose + D-Glucose (R00801, EC 3.2.1.10, 3.2.1.26). Catalysed by oligo-1,6-glucosidase: TDEL0A00110, TDEL0B07670, TDEL0D06530; beta-fructofuranosidase: TDEL0E05760 (TDEL_0E05760), TDEL0G04760 (TDEL_0G04760).
  alpha,alpha-Trehalose <=> D-Glucose. alpha,alpha-Trehalose + H2O <=> 2 D-Glucose (R00010, EC 3.2.1.28). Catalysed by alpha,alpha-trehalase: TDEL0C02960 (TDEL_0C02960), TDEL0D04170 (TDEL_0D04170).
  UDP-glucose <=> alpha,alpha'-Trehalose 6-phosphate. UDP-glucose + alpha-D-Glucose 6-phosphate <=> UDP + alpha,alpha'-Trehalose 6-phosphate (R02737, EC 2.4.1.15). Catalysed by trehalose 6-phosphate synthase: TDEL0C05240 (TDEL_0C05240); trehalose 6-phosphate synthase/phosphatase: TDEL0B04150 (TDEL_0B04150).
  alpha,alpha'-Trehalose 6-phosphate <=> alpha,alpha-Trehalose. alpha,alpha'-Trehalose 6-phosphate + H2O <=> alpha,alpha-Trehalose + Orthophosphate (R02778, EC 3.1.3.12). Catalysed by trehalose 6-phosphate synthase/phosphatase: TDEL0B04150.
  UDP-glucose <=> 1,3-beta-D-Glucan. UDP-glucose + 1,3-beta-D-Glucan <=> UDP + 1,3-beta-D-Glucan (R03118, EC 2.4.1.34). Catalysed by 1,3-beta-glucan synthase: TDEL0D02780 (TDEL_0D02780), TDEL0G00370 (TDEL_0G00370).
  1,3-beta-D-Glucan <=> D-Glucose. 1,3-beta-D-Glucan + H2O <=> D-Glucose + 1,3-beta-D-Glucan (R00308, EC 3.2.1.58). Catalysed by glucan 1,3-beta-glucosidase: TDEL0A04870 (TDEL_0A04870), TDEL0G00310 (TDEL_0G00310), TDEL0G03720 (TDEL_0G03720).
  D-Glucuronolactone <=> D-Glucarate. D-Glucuronolactone + NAD+ + 2 H2O <=> D-Glucarate + NADH + H+ (R02957, EC 1.2.1.3). Catalysed by aldehyde dehydrogenase (NAD+): TDEL0A02140, TDEL0B03240, TDEL0G02690, TDEL0H01830, TDEL0H04450.
  O-Succinyl-L-homoserine <=> 2-Oxobutanoate. O-Succinyl-L-homoserine + H2O <=> 2-Oxobutanoate + Succinate + Ammonia (R00999, EC 2.5.1.48). Catalysed by cystathionine gamma-synthase: TDEL0D00610, TDEL0E05710.
  O-Succinyl-L-homoserine <=> L-Homocysteine. O-Succinyl-L-homoserine + Hydrogen sulfide <=> L-Homocysteine + Succinate (R01288, EC 2.5.1.48). Catalysed by cystathionine gamma-synthase: TDEL0D00610, TDEL0E05710.
  Indole-3-acetaldehyde <=> Indole-3-acetate. Indole-3-acetaldehyde + NAD+ + H2O <=> Indole-3-acetate + NADH + H+ (R02678, EC 1.2.1.3). Catalysed by aldehyde dehydrogenase (NAD+): TDEL0A02140, TDEL0B03240, TDEL0G02690, TDEL0H01830, TDEL0H04450.
  (Indol-3-yl)acetamide <=> Indole-3-acetate. (Indol-3-yl)acetamide + H2O <=> Indole-3-acetate + Ammonia (R03096, EC 3.5.1.4). Catalysed by amidase: TDEL0A08060, TDEL0B01680, TDEL0D03240, TDEL0G00170.
  L-Formylkynurenine <=> Formylanthranilate. L-Formylkynurenine + H2O <=> Formylanthranilate + L-Alanine (R03936, EC 3.7.1.3). Catalysed by kynureninase: TDEL0F05410.
  Formylanthranilate <=> Anthranilate. Formylanthranilate + H2O <=> Formate + Anthranilate (R00988, EC 3.5.1.9). Catalysed by kynurenine formamidase: TDEL0A03980.
  Anthranilate <=> L-Kynurenine. L-Kynurenine + H2O <=> Anthranilate + L-Alanine (R00987, EC 3.7.1.3). Catalysed by kynureninase: TDEL0F05410.
  L-Kynurenine <=> 4-(2-Aminophenyl)-2,4-dioxobutanoate. L-Kynurenine + 2-Oxoglutarate <=> 4-(2-Aminophenyl)-2,4-dioxobutanoate + L-Glutamate (R01956, EC 2.6.1.7). Catalysed by kynurenine aminotransferase: TDEL0D01900 (TDEL_0D01900).
  3-Hydroxyanthranilate <=> Cinnavalininate. 2 3-Hydroxyanthranilate + 4 Oxygen <=> Cinnavalininate + 2 Superoxide + 2 Hydrogen peroxide + 2 H+ (R02670, EC 1.11.1.6). Catalysed by catalase: TDEL0B00100, TDEL0B01400, TDEL0C05600.
